Saccharomyces_cerevisiae_(baker's_yeast)_SEED_model (yw595/SEED): spermine and spermidine degradation I
Organism: Saccharomyces cerevisiae
3 reactions.
The model file names no subsystems; reactions are grouped by the subsystem or pathway that their identifiers have in BiGG, VMH, KEGG or MetaCyc, so a group may be only a fragment of its pathway.

1. Spermidine acetyltransferase, EC 2.3.1.57
   Acetyl-CoA + Spermidine -> CoA + H+ + N1-Acetylspermidine  (cytosol)
   Genes: unknown gene

2. diamine transaminase, EC 2.6.1.29
   Acetyl-CoA + Spermine -> CoA + H+ + N1-Acetylspermine  (cytosol)
   Genes: unknown gene

3. N1-Acetylspermidine:oxygen oxidoreductase (deaminating), EC 1.5.3.11
   H2O + O2 + N1-Acetylspermine -> H2O2 + N1-Acetylspermidine + 3-Aminopropanal  (cytosol)
   Genes: unknown gene